Citrobacter koseri ATCC BAA-895 (cgj-tang/MAMBO_MCMC_run): Lipopolysaccharide Biosynthesis / Recycling
Organism: Citrobacter koseri
27 reactions and 23 genes.
The model file names no subsystems; reactions are grouped by the subsystem or pathway that their identifiers have in BiGG, VMH, KEGG or MetaCyc, so a group may be only a fragment of its pathway.

1. Endotoxin Synthesis (lauroyl transferase) (EDTXS1), EC 2.3.1.-
   Dodecanoyl-ACP (n-C12:0ACP) + KDO(2)-lipid IV(A) => acyl carrier protein + KDO(2)-lipid IV(A) with laurate  (cytosol)
   Genes: 6666666.58943.peg.363 [g404] or 6666666.58943.peg.1585 [g405]

2. UDP-N-acetylglucosamine acyltransferase (UAGAAT), EC 2.3.1.129
   (R)-3-Hydroxytetradecanoyl-[acyl-carrier protein] + UDP-N-acetyl-alpha-D-glucosamine(2-) <=> acyl carrier protein + UDP-3-O-(3-hydroxytetradecanoyl)-N-acetylglucosamine  (cytosol)
   Genes: 6666666.58943.peg.2743 [g1069]

3. UDP-3-O-acetylglucosamine deacetylase (UHGADA), EC 3.5.1.108
   H2O + UDP-3-O-(3-hydroxytetradecanoyl)-N-acetylglucosamine => acetate + UDP-3-O-(3-hydroxytetradecanoyl)-D-glucosamine  (cytosol)
   Genes: 6666666.58943.peg.2832 [g1080]

4. UDP-3-O-(3-hydroxymyristoyl)glucosamine acyltransferase (U23GAAT), EC 2.3.1.191
   (R)-3-Hydroxytetradecanoyl-[acyl-carrier protein] + UDP-3-O-(3-hydroxytetradecanoyl)-D-glucosamine => acyl carrier protein + H+ + UDP-2,3-bis(3-hydroxytetradecanoyl)glucosamine  (cytosol)
   Genes: 6666666.58943.peg.2745 [g1065]

5. Lipid A disaccaride synthase (LPADSS), EC 2.4.1.182
   2,3-Bis(3-hydroxytetradecanoyl)-beta-D-glucosaminyl 1-phosphate + UDP-2,3-bis(3-hydroxytetradecanoyl)glucosamine => H+ + Lipid A Disaccharide + UDP  (cytosol)
   Genes: 6666666.58943.peg.2742 [g677]

6. Tetraacyldisaccharide 4kinase (TDSK), EC 2.7.1.130
   ATP + Lipid A Disaccharide => ADP + H+ + 2,3,23-Tetrakis(beta-hydroxymyristoyl)-D-glucosaminyl-1,6-beta-D-glucosamine 1,4-bisphosphate  (cytosol)
   Genes: 6666666.58943.peg.1852 [g1011]

7. 3-deoxy-D-manno-octulosonic acid transferase (MOAT), EC 2.4.99.12
   CMP-3-deoxy-D-manno-octulosonate + 2,3,23-Tetrakis(beta-hydroxymyristoyl)-D-glucosaminyl-1,6-beta-D-glucosamine 1,4-bisphosphate => CMP + H+ + KDO-lipid IV(A)  (cytosol)

8. UDP-sugar hydrolase (USHD), EC 3.6.1.45
   H2O + UDP-2,3-bis(3-hydroxytetradecanoyl)glucosamine => 2 H+ + 2,3-Bis(3-hydroxytetradecanoyl)-beta-D-glucosaminyl 1-phosphate + UMP  (cytosol)

9. Endotoxin Synthesis (myristoyl transferase) (EDTXS2), EC 2.3.1.-
   KDO(2)-lipid IV(A) with laurate + Myristoyl-ACP (n-C14:0ACP) => acyl carrier protein + KDO(2)-lipid (A)  (cytosol)
   Genes: 6666666.58943.peg.963 [g406] or 6666666.58943.peg.1731 [g407]

10. heptosyltransferase I (LPS core synthesis) (HEPT1), EC 2.4.1.-
   ADP-L-glycero-D-manno-heptose + KDO(2)-lipid (A) => ADP + H+ + heptosyl-kdo2-lipidA  (cytosol)
   Genes: 6666666.58943.peg.4372 [g602]

11. heptosyltransferase II (LPS core synthesis) (HEPT2), EC 2.4.1.-
   ADP-L-glycero-D-manno-heptose + heptosyl-kdo2-lipidA => ADP + H+ + heptosyl-heptosyl-kdo2-lipidA  (cytosol)
   Genes: 6666666.58943.peg.4371 [g603] or 6666666.58943.peg.2491 [g604]

12. LPS heptose kinase I (LPS core synthesis) (HEPK1), EC 2.7.1.166
   ATP + heptosyl-heptosyl-kdo2-lipidA => ADP + H+ + phospho-heptosyl-heptosyl-kdo2-lipidA  (cytosol)
   Genes: 6666666.58943.peg.4379 [g600]

13. heptosyltransferase III (LPS core synthesis) (HEPT3), EC 2.4.1.-
   ADP-L-glycero-D-manno-heptose + phospho-heptosyl-heptosyl-kdo2-lipidA => ADP + H+ + heptosyl-phospho-heptosyl-heptosyl-kdo2-lipidA  (cytosol)
   Genes: 6666666.58943.peg.4375 [g605]

14. LPS heptose kinase II (LPS core synthesis) (HEPK2), EC 2.7.1.167
   ATP + heptosyl-phospho-heptosyl-heptosyl-kdo2-lipidA => ADP + H+ + phospho-heptosyl-phospho-heptosyl-heptosyl-kdo2-lipidA  (cytosol)
   Genes: 6666666.58943.peg.4367 [g601]

15. 3-deoxy-D-manno-octulosonic acid transferase III (LPS core biosynthesis) (MOAT3C), EC 2.4.99.12
   CMP-3-deoxy-D-manno-octulosonate + phospho-heptosyl-phospho-heptosyl-heptosyl-kdo2-lipidA => CMP + H+ + kdo-phospho-heptosyl-phospho-heptosyl-heptosyl-kdo2-lipidA  (cytosol)

16. rhamnosyltransferase I (LPS core biosynthesis) (RHAT1), EC 2.4.1.-
   dTDP-L-rhamnose + kdo-phospho-heptosyl-phospho-heptosyl-heptosyl-kdo2-lipidA => dTDP + H+ + inner core oligosaccharide lipid A (E coli)  (cytosol)

17. glucosyltransferase I (LPS core synthesis) (GLCTR1), EC 2.4.1.-
   inner core oligosaccharide lipid A (E coli) + UDPglucose => glucosyl-inner core oligosaccharide lipid A + H+ + UDP  (cytosol)
   Genes: 6666666.58943.peg.4380 [g529]

18. galactosyltransferase I (LPS core synthesis) (GALT1), EC 2.4.1.-
   glucosyl-inner core oligosaccharide lipid A + UDPglucose => galactosyl-glucosyl-inner core oligosaccharide lipid A + H+ + UDP  (cytosol)

19. glucosyltransferase II (LPS core synthesis) (GLCTR2), EC 2.4.1.-
   galactosyl-glucosyl-inner core oligosaccharide lipid A + UDPglucose => glucosyl-galactosyl-glucosyl-inner core oligosaccharide lipid A + H+ + UDP  (cytosol)

20. glucosyltransferase III (LPS core synthesis) (GLCTR3), EC 2.4.1.-
   glucosyl-galactosyl-glucosyl-inner core oligosaccharide lipid A + UDPglucose => glucosyl-glucosyl-galactosyl-glucosyl-inner core oligosaccharide lipid A + H+ + UDP  (cytosol)
   Genes: 6666666.58943.peg.4376 [g530] or 6666666.58943.peg.4377 [g531]

21. heptosyltransferase IV (LPS core synthesis) (HEPT4), EC 2.4.1.56
   ADP-L-glycero-D-manno-heptose + glucosyl-glucosyl-galactosyl-glucosyl-inner core oligosaccharide lipid A => ADP + core oligosaccharide lipid A + H+  (cytosol)

22. D-glycero-D-manno-heptose 7-phosphate kinase (GMHEPK), EC 2.7.1.167, 2.7.7.70
   ATP + D-Glycero-D-manno-heptose 7-phosphate => ADP + D-Glycero-D-manno-heptose 1,7-bisphosphate + H+  (cytosol)
   Genes: 6666666.58943.peg.3825 [g572]

23. D-glycero-D-manno-heptose 1,7-bisphosphate phosphatase (GMHEPPA), EC 3.1.3.82, 3.1.3.83
   D-Glycero-D-manno-heptose 1,7-bisphosphate + H2O => D-Glycero-D-manno-heptose 1-phosphate + phosphate  (cytosol)
   Genes: 6666666.58943.peg.2724 [g573]

24. D-glycero-D-manno-hepose 1-phosphate adenyltransferase (GMHEPAT), EC 2.7.1.167, 2.7.7.70
   ATP + D-Glycero-D-manno-heptose 1-phosphate + H+ => ADP-D-glycero-D-manno-heptose + Diphosphate  (cytosol)
   Genes: 6666666.58943.peg.3825 [g572]

25. ADP-D-glycero-D-manno-heptose epimerase (AGMHE), EC 5.1.3.20
   ADP-D-glycero-D-manno-heptose => ADP-L-glycero-D-manno-heptose  (cytosol)
   Genes: 6666666.58943.peg.4370 [g123]

26. 3-deoxy-manno-octulosonate-8-phosphatase (KDOPP), EC 3.1.3.45
   H2O + 3-Deoxy-D-manno-octulosonate 8-phosphate => 3-Deoxy-D-manno-2-octulosonate + phosphate  (cytosol)
   Genes: 6666666.58943.peg.3961 [g658]

27. 3-deoxy-manno-octulosonate cytidylyltransferase (KDOCT2), EC 2.7.7.38
   CTP + 3-Deoxy-D-manno-2-octulosonate => CMP-3-deoxy-D-manno-octulosonate + Diphosphate  (cytosol)
   Genes: 6666666.58943.peg.1849 [g657]